One subsystem of model_aferrooxidans_tese (ruirnunes/MicrobialCommunity), a genome-scale metabolic model of an organism or community that the file does not name: 10 reactions and 9 genes.

- NADP+ + Succinate semialdehyde + H2O => NADPH + Succinate + H+ in the cytoplasmic. Succinate semialdehyde + NADP+ + H2O => Succinate + NADPH + H+ (EC 1.2.1.79, 1.2.1.16), encoded by Afer_1202.
- Nicotinamide + H2O => Ammonia + Nicotinate in the cytoplasmic. Nicotinamide + H2O => Nicotinate + Ammonia (EC 2.7.7.43), no gene assigned.
- ATP + H2O + 5-Phospho-alpha-D-ribose 1-diphosphate + H+ + Nicotinate => ADP + Diphosphate + Nicotinate D-ribonucleotide + Orthophosphate in the cytoplasmic. Nicotinate + 5-Phospho-alpha-D-ribose 1-diphosphate + ATP + H2O + H+ => Nicotinate D-ribonucleotide + Diphosphate + ADP + Orthophosphate (EC 6.3.4.21), encoded by Afer_1559.
- Nicotinate D-ribonucleotide + ATP => Diphosphate + Deamino-NAD+ in the cytoplasmic. ATP + Nicotinate D-ribonucleotide => Diphosphate + Deamino-NAD+ (EC 2.7.7.18, 2.7.7.1), encoded by Afer_0790.
- Ammonia + Deamino-NAD+ + ATP => Diphosphate + AMP + NAD+ in the cytoplasmic. ATP + Deamino-NAD+ + Ammonia => AMP + Diphosphate + NAD+ (EC 6.3.1.5, 6.3.5.1), encoded by Afer_0246.
- Oxygen + L-Aspartate => Iminoaspartate + Hydrogen peroxide in the cytoplasmic. L-Aspartate + Oxygen => Iminoaspartate + Hydrogen peroxide (EC 1.4.3.16), encoded by Afer_0959 or Afer_0312.
- Iminoaspartate + Glycerone phosphate => Quinolinate + Orthophosphate + 2 H2O in the cytoplasmic. Iminoaspartate + Glycerone phosphate => Quinolinate + 2 H2O + Orthophosphate (EC 2.5.1.72), encoded by Afer_0960.
- Quinolinate + 5-Phospho-alpha-D-ribose 1-diphosphate + H+ => Diphosphate + CO2 + Nicotinate D-ribonucleotide in the cytoplasmic. Quinolinate + 5-Phospho-alpha-D-ribose 1-diphosphate => Nicotinate D-ribonucleotide + Diphosphate + CO2 (EC 2.4.2.19), encoded by Afer_0958.
- L-Aspartate + Fumarate => Succinate + Iminoaspartate in the cytoplasmic. L-Aspartate + Fumarate => Succinate + Iminoaspartate (EC 1.4.3.16), encoded by Afer_0312 or Afer_0959.
- ATP + NAD+ => NADP+ + ADP in the cytoplasmic. ATP + NAD+ => ADP + NADP+ (EC 2.7.1.23), encoded by Afer_1137.

Genes: Afer_0790, Afer_0958, Afer_0960, Afer_1202, Afer_0246, Afer_0959, Afer_0312, Afer_1137, Afer_1559

Subsystem: Nicotinate and nicotinamide metabolism